A KEGG organism pathway
Organism: Macaca mulatta (rhesus monkey) (Eukaryotes > Animals > Mammals > Primates) (part 11 of 15)
Derived from the reference map by orthology, which does not show that the pathway is active here.

Further reactions:
Androstenediol <=> Dehydroepiandrosterone. Androstenediol + NAD+ <=> Dehydroepiandrosterone + NADH + H+ (R03406, EC 1.1.1.51). Catalysed by aldo-keto reductase family 1 member C3: 100430336, 711440, AKR1C8, 722496.
Androstenediol <=> Dehydroepiandrosterone. Androstenediol + NADP+ <=> Dehydroepiandrosterone + NADPH + H+ (R03407, EC 1.1.1.51). Catalysed by aldo-keto reductase family 1 member C3: 100430336, 711440, AKR1C8, 722496.
Estradiol-17beta <=> Estriol. Estradiol-17beta + H+ + Oxygen + NADPH <=> Estriol + NADP+ + H2O (R03089, EC 1.14.14.1). Catalysed by cytochrome P450 family 1 subfamily A1: CYP1A1.
Estriol <=> 16alpha-Hydroxyestrone. Estriol + NAD+ <=> 16alpha-Hydroxyestrone + NADH + H+ (R04681, EC 1.1.1.62). Catalysed by 17beta-estradiol 17-dehydrogenase: HSD17B1; 17beta-estradiol 17-dehydrogenase / very-long-chain 3-oxoacyl-CoA reductase: HSD17B12; 17beta-estradiol 17-dehydrogenase / 3alpha(17beta)-hydroxysteroid dehydrogenase (NAD+): HSD17B2; 17beta-estradiol 17-dehydrogenase / all-trans-retinol dehydrogenase (NAD+) / 3alpha(17beta)-hydroxysteroid dehydrogenase (NAD+): HSD17B6; 17beta-estradiol 17-dehydrogenase / 3alpha(17beta)-hydroxysteroid dehydrogenase (NAD+) / 3-oxoacyl-[acyl-carrier protein] reductase alpha subunit: HSD17B8; 17beta-estradiol 17-dehydrogenase / 3beta-hydroxysteroid 3-dehydrogenase: HSD17B7.
Estriol <=> 16alpha-Hydroxyestrone. Estriol + NADP+ <=> 16alpha-Hydroxyestrone + NADPH + H+ (R04682, EC 1.1.1.62). Catalysed by 17beta-estradiol 17-dehydrogenase: HSD17B1; 17beta-estradiol 17-dehydrogenase / very-long-chain 3-oxoacyl-CoA reductase: HSD17B12; 17beta-estradiol 17-dehydrogenase / 3alpha(17beta)-hydroxysteroid dehydrogenase (NAD+): HSD17B2; 17beta-estradiol 17-dehydrogenase / all-trans-retinol dehydrogenase (NAD+) / 3alpha(17beta)-hydroxysteroid dehydrogenase (NAD+): HSD17B6; 17beta-estradiol 17-dehydrogenase / 3alpha(17beta)-hydroxysteroid dehydrogenase (NAD+) / 3-oxoacyl-[acyl-carrier protein] reductase alpha subunit: HSD17B8; 17beta-estradiol 17-dehydrogenase / 3beta-hydroxysteroid 3-dehydrogenase: HSD17B7.
Estrone <=> Estradiol-17beta. Estradiol-17beta + NADP+ <=> Estrone + NADPH + H+ (R02353, EC 1.1.1.51, 1.1.1.62). Catalysed by 17beta-estradiol 17-dehydrogenase: HSD17B1; aldo-keto reductase family 1 member C3: 100430336, 711440, AKR1C8, 722496; 17beta-estradiol 17-dehydrogenase / very-long-chain 3-oxoacyl-CoA reductase: HSD17B12; 17beta-estradiol 17-dehydrogenase / 3alpha(17beta)-hydroxysteroid dehydrogenase (NAD+): HSD17B2; 17beta-estradiol 17-dehydrogenase / all-trans-retinol dehydrogenase (NAD+) / 3alpha(17beta)-hydroxysteroid dehydrogenase (NAD+): HSD17B6; 17beta-estradiol 17-dehydrogenase / 3alpha(17beta)-hydroxysteroid dehydrogenase (NAD+) / 3-oxoacyl-[acyl-carrier protein] reductase alpha subunit: HSD17B8; 17beta-estradiol 17-dehydrogenase / 3beta-hydroxysteroid 3-dehydrogenase: HSD17B7.
Estrone <=> 16alpha-Hydroxyestrone. Estrone + H+ + Oxygen + NADPH <=> 16alpha-Hydroxyestrone + NADP+ + H2O (R02356, EC 1.14.14.1, 1.14.14.-). Catalysed by cytochrome P450 family 3 subfamily A4: CYP3A4; cytochrome P450 family 3 subfamily A5: CYP3A5.
Thymine <=> Thymidine. Thymidine + Orthophosphate <=> Thymine + 2-Deoxy-D-ribose 1-phosphate (R01570, EC 2.4.2.4). Catalysed by thymidine phosphorylase: TYMP (716161).
Thymidine <=> dTMP. ATP + Thymidine <=> ADP + dTMP (R01567, EC 2.7.1.21). Catalysed by thymidine kinase: TK2 (693544), TK1 (709403).
dTMP <=> dTDP. dTDP + H2O <=> dTMP + Orthophosphate (R02092, EC 3.6.1.5). Catalysed by apyrase: ENTPD8, ENTPD3.
dTDP <=> dTTP. dTTP + H2O <=> dTDP + Orthophosphate (R02095, EC 3.6.1.5). Catalysed by apyrase: ENTPD8, ENTPD3.
dTTP <=> dTMP. dTTP + H2O <=> dTMP + Diphosphate (R11323, EC 3.6.1.9, 3.6.1.-). Catalysed by ectonucleotide pyrophosphatase/phosphodiesterase family member 1/3: ENPP1, ENPP3; putative bifunctional nucleoside triphosphate pyrophosphatase / methyltransferase: 106995141.
Thymidine <=> dTMP. dTMP + H2O <=> Thymidine + Orthophosphate (R01569, EC 3.1.3.5, 3.1.3.89). Catalysed by 5'-nucleotidase: NT5M, NT5C1B, NT5C, NT5DC4, NT5C2, NT5C1A; 5'-deoxynucleotidase: HDDC2; 5'-nucleotidase: NT5E.
iGb3-Cer + UDP-N-acetyl-D-galactosamine <=> iGb4-Cer. UDP-N-acetyl-D-galactosamine + iGb3-Cer <=> UDP + iGb4-Cer (R11321, EC 2.4.1.79). Catalysed by galactosylgalactosylglucosylceramide beta-D-acetylgalactosaminyltransferase: B3GALNT1.
iGb4-Cer + UDP-N-acetyl-D-galactosamine <=> (Gal)2 (GalNAc)2 (Glc)1 (Cer)1. UDP-N-acetyl-D-galactosamine + iGb4-Cer <=> UDP + G02977 (R11322, EC 2.4.1.88). Catalysed by globoside alpha-N-acetylgalactosaminyltransferase: GBGT1 (106993582).
Thomsen-Friedenreich antigen <=> Sialyl T antigen. CMP-N-acetylneuraminate + Thomsen-Friedenreich antigen <=> CMP + Sialyl T antigen (R05913, EC 2.4.3.4). Catalysed by beta-galactoside alpha-2,3-sialyltransferase (sialyltransferase 4A): ST3GAL1 (698004); beta-galactoside alpha-2,3-sialyltransferase (sialyltransferase 4B): ST3GAL2 (709319).
Sialyl T antigen <=> (Gal)1 (GalNAc)1 (Neu5Ac)2 (Ser/Thr)1. CMP-N-acetylneuraminate + Sialyl T antigen <=> CMP + G00027 (R05914, EC 2.4.3.3, 2.4.3.7). Catalysed by N-acetylgalactosaminide alpha-2,6-sialyltransferase (sialyltransferase 7C): ST6GALNAC3 (709779); N-acetylgalactosaminide alpha-2,6-sialyltransferase (sialyltransferase 7D): ST6GALNAC4 (705879); alpha-N-acetylgalactosaminide alpha-2,6-sialyltransferase (sialyltransferase 7A): ST6GALNAC1 (707339); alpha-N-acetylgalactosaminide alpha-2,6-sialyltransferase (sialyltransferase 7B): ST6GALNAC2 (707237).
(GalNAc)1 (GlcNAc)1 (Ser/Thr)1 <=> (Gal)1 (GalNAc)1 (GlcNAc)1 (Ser/Thr)1. UDP-D-galactose + G00031 <=> UDP + G00032 (R07628, EC 2.4.1.-). Catalysed by beta-1,4-galactosyltransferase 5: B4GALT5.
Biotin <=> Biotinyl-5'-AMP. ATP + Biotin <=> Diphosphate + Biotinyl-5'-AMP (R01074, EC 6.3.4.10, 6.3.4.11, 6.3.4.15, 6.3.4.9). Catalysed by biotin---protein ligase: HLCS (694733).
Biotinyl-5'-AMP <=> Holo-[carboxylase]. Biotinyl-5'-AMP + Apo-[carboxylase] <=> AMP + Holo-[carboxylase] (R05145, EC 6.3.4.10, 6.3.4.11, 6.3.4.15, 6.3.4.9). Catalysed by biotin---protein ligase: HLCS.
HCO3- <=> CO2. HCO3- + H+ <=> CO2 + H2O (R10092, EC 4.2.1.1). Catalysed by carbonic anhydrase: CA7 (696681), CA9 (696729), CA8 (699005), CA13 (703583), CA1 (703701), CA3 (703801), CA5A (705278), CA12 (705838), CA14 (706360), CA6 (709540), CA5B (713128); carbonic anhydrase 2: CA2 (574263); carbonic anhydrase 4: CA4 (716919).
Starch <=> alpha-D-Glucose. Starch + H2O <=> D-Glucose + Starch (R01790, EC 3.2.1.3). Catalysed by maltase-glucoamylase: MGAM, MGAM2.
Starch <=> Dextrin. Starch <=> Dextrin + Maltose (R02112, EC 3.2.1.1). Catalysed by alpha-amylase: 114669773, AMY2B (712893), 713027.
Maltodextrin <=> Maltose. Maltodextrin + H2O <=> Maltose (R11262, EC 3.2.1.1). Catalysed by alpha-amylase: 114669773, AMY2B, 713027.
Maltose <=> D-Glucose. Maltose + H2O <=> 2 D-Glucose (R00028, EC 3.2.1.20). Catalysed by maltase-glucoamylase: MGAM, MGAM2; lysosomal alpha-glucosidase: GAA; neutral alpha-glucosidase C: GANC.
S-Adenosyl-L-homocysteine <=> S-Adenosyl-L-methionine. S-Adenosyl-L-methionine + Glycine <=> S-Adenosyl-L-homocysteine + Sarcosine (R00367, EC 2.1.1.20). Catalysed by glycine N-methyltransferase: GNMT (697722).
6-Pyruvoyltetrahydropterin <=> 6-Lactoyl-5,6,7,8-tetrahydropterin. 6-Lactoyl-5,6,7,8-tetrahydropterin + NADP+ <=> 6-Pyruvoyltetrahydropterin + NADPH + H+ (R04285, EC 1.1.1.184, 1.1.1.21). Catalysed by aldehyde reductase: 106996453, AKR1B1, 706528, 706646, 713150; carbonyl reductase 1: CBR1 (699655).
6-Lactoyl-5,6,7,8-tetrahydropterin <=> Tetrahydrobiopterin. Tetrahydrobiopterin + NADP+ <=> 6-Lactoyl-5,6,7,8-tetrahydropterin + NADPH + H+ (R01813, EC 1.1.1.153). Catalysed by sepiapterin reductase: SPR.
Tetrahydrobiopterin <=> Dihydrobiopterin. Dihydrobiopterin + NADH + H+ <=> Tetrahydrobiopterin + NAD+ (R01793, EC 1.5.1.34). Catalysed by dihydropteridine reductase: QDPR (714966).
7,8-Dihydrobiopterin <=> Sepiapterin. 7,8-Dihydrobiopterin + NADP+ <=> Sepiapterin + NADPH + H+ (R02975, EC 1.1.1.153, 1.1.1.184). Catalysed by sepiapterin reductase: SPR; carbonyl reductase 1: CBR1.
Tetrahydrobiopterin <=> Dihydrobiopterin. Dihydrobiopterin + NADPH + H+ <=> Tetrahydrobiopterin + NADP+ (R01794, EC 1.5.1.34). Catalysed by dihydropteridine reductase: QDPR.
Tetrahydrobiopterin <=> 4a-Hydroxytetrahydrobiopterin. L-Phenylalanine + Tetrahydrobiopterin + Oxygen <=> L-Tyrosine + 4a-Hydroxytetrahydrobiopterin (R07211, EC 1.14.16.1). Catalysed by phenylalanine-4-hydroxylase: PAH.
4a-Hydroxytetrahydrobiopterin <=> Dihydrobiopterin. 4a-Hydroxytetrahydrobiopterin <=> Dihydrobiopterin + H2O (R04734, EC 4.2.1.96). Catalysed by 4a-hydroxytetrahydrobiopterin dehydratase: PCBD1 (709875), PCBD2 (713854).
Tetrahydrobiopterin <=> 4a-Hydroxytetrahydrobiopterin. L-Tyrosine + Tetrahydrobiopterin + Oxygen <=> 3,4-Dihydroxy-L-phenylalanine + 4a-Hydroxytetrahydrobiopterin (R07212, EC 1.14.16.2). Catalysed by tyrosine 3-monooxygenase: TH.
Tetrahydrobiopterin <=> 4a-Hydroxytetrahydrobiopterin. L-Tryptophan + Tetrahydrobiopterin + Oxygen <=> 5-Hydroxy-L-tryptophan + 4a-Hydroxytetrahydrobiopterin (R07213, EC 1.14.16.4). Catalysed by tryptophan 5-monooxygenase: TPH2, TPH1.
Tetrahydrobiopterin <=> 6-(1'-Hydroxy-2'-oxopropyl)-tetrahydropterin. Tetrahydrobiopterin + NADP+ <=> 6-(1'-Hydroxy-2'-oxopropyl)-tetrahydropterin + NADPH + H+ (R11764, EC 1.1.1.21). Catalysed by aldehyde reductase: 106996453, AKR1B1, 706528, 706646, 713150.
6-(1'-Hydroxy-2'-oxopropyl)-tetrahydropterin <=> 6-Pyruvoyltetrahydropterin. 6-(1'-Hydroxy-2'-oxopropyl)-tetrahydropterin + NADP+ <=> 6-Pyruvoyltetrahydropterin + NADPH + H+ (R11763, EC 1.1.1.153, 1.1.1.213). Catalysed by sepiapterin reductase: SPR; aldo-keto reductase family 1 member C3: 100430336, 711440, AKR1C8, 722496.
Tetrahydrobiopterin <=> 7,8-Dihydrobiopterin. Tetrahydrobiopterin + NADP+ <=> 7,8-Dihydrobiopterin + NADPH + H+ (R11765, EC 1.5.1.3). Catalysed by dihydrofolate reductase: DHFR2, 707382, DHFR.
Naringenin <=> Naringenin 7-O-beta-D-glucoside. Naringenin 7-O-beta-D-glucoside + H2O <=> Naringenin + beta-D-Glucose (R13081, EC 3.2.1.21). Catalysed by beta-glucosidase: GBA3.
N-Acetylneuraminate <=> N-Acetyl-D-mannosamine. N-Acetylneuraminate <=> N-Acetyl-D-mannosamine + Pyruvate (R01811, EC 4.1.3.3). Catalysed by N-acetylneuraminate lyase: NPL (106994586).
Tyramine <=> 4-Hydroxyphenylacetaldehyde. Tyramine + H2O + Oxygen <=> 4-Hydroxyphenylacetaldehyde + Ammonia + Hydrogen peroxide (R02382, EC 1.4.3.21, 1.4.3.4). Catalysed by monoamine oxidase: MAOA, MAOB; primary-amine oxidase: AOC2, 708053, AOC3.
Very-long-chain acyl-CoA <=> Very-long-chain trans-2,3-dehydroacyl-CoA. Very-long-chain acyl-CoA + NADP+ <=> Very-long-chain trans-2,3-dehydroacyl-CoA + NADPH + H+ (R10828, EC 1.3.1.93). Catalysed by very-long-chain enoyl-CoA reductase: TECR (718928).
1,3-Diaminopropane <=> 3-Aminopropanal. 1,3-Diaminopropane + Oxygen + H2O <=> 3-Aminopropanal + Ammonia + Hydrogen peroxide (R03139, EC 1.4.3.21). Catalysed by primary-amine oxidase: AOC2, 708053, AOC3.
(S)-4-Hydroxymandelonitrile <=> Dhurrin. Dhurrin + H2O <=> (S)-4-Hydroxymandelonitrile + beta-D-Glucose (R10035, EC 3.2.1.21). Catalysed by beta-glucosidase: GBA3.
Sphinganine <=> Sphinganine 1-phosphate. ATP + Sphinganine <=> ADP + Sphinganine 1-phosphate (R02976, EC 2.7.1.91). Catalysed by sphingosine kinase: SPHK1, SPHK2.
Sphinganine 1-phosphate <=> Ethanolamine phosphate. Sphinganine 1-phosphate <=> Ethanolamine phosphate + Hexadecanal (R02464, EC 4.1.2.27). Catalysed by sphinganine-1-phosphate aldolase: SGPL1.
Ethanolamine phosphate <=> Acetaldehyde. Ethanolamine phosphate + H2O <=> Acetaldehyde + Ammonia + Orthophosphate (R00748, EC 4.2.3.2). Catalysed by ethanolamine-phosphate phospho-lyase: ETNPPL (696880).
Sphinganine <=> Dihydroceramide. Dihydroceramide + H2O <=> Fatty acid + Sphinganine (R06518, EC 3.5.1.23). Catalysed by dihydroceramidase: ACER3 (697832); acid ceramidase: ASAH1; neutral ceramidase: ASAH2.
Sphinganine <=> Sphinganine 1-phosphate. Sphinganine 1-phosphate + H2O <=> Sphinganine + Orthophosphate (R06520, EC 3.1.3.4). Catalysed by phospholipid phosphatase: PLPP1, PLPP3, PLPP2; sphingosine-1-phosphate phosphatase 1: SGPP1 (709364); sphingosine-1-phosphate phosphotase 2: SGPP2 (705674).
Phytosphingosine <=> Phytoceramide. Phytoceramide + H2O <=> Fatty acid + Phytosphingosine (R06528, EC 3.5.1.23). Catalysed by acid ceramidase: ASAH1; neutral ceramidase: ASAH2.
N-Acylsphingosine <=> Ceramide 1-phosphate. ATP + N-Acylsphingosine <=> ADP + Ceramide 1-phosphate (R01495, EC 2.7.1.138). Catalysed by ceramide kinase: CERK (714480).
N-Acylsphingosine <=> Sphingosine. Acyl-CoA + Sphingosine <=> CoA + N-Acylsphingosine (R01496, EC 2.3.1.291, 2.3.1.297, 2.3.1.298, 2.3.1.299). Catalysed by sphingoid base N-stearoyltransferase: CERS1; sphingoid base N-palmitoyltransferase: CERS6, CERS5; very-long-chain ceramide synthase: CERS4, CERS2; very-long-chain ceramide synthase / ultra-long-chain ceramide synthase: CERS3.
Sphingosine <=> Psychosine. UDP-alpha-D-galactose + Sphingosine <=> UDP + Psychosine (R01928, EC 2.4.1.47). Catalysed by ceramide galactosyltransferase: UGT8.
Sphingosine <=> Sphingosine 1-phosphate. Sphingosine 1-phosphate + H2O <=> Sphingosine + Orthophosphate (R06521, EC 3.1.3.4). Catalysed by phospholipid phosphatase: PLPP1, PLPP3, PLPP2; sphingosine-1-phosphate phosphatase 1: SGPP1; sphingosine-1-phosphate phosphotase 2: SGPP2.
Sphingosine <=> Psychosine. Psychosine + H2O <=> D-Galactose + Sphingosine (R13179, EC 3.2.1.46). Catalysed by galactosylceramidase: GALC (693322).
N-Acylsphingosine <=> Glucosylceramide. Glucosylceramide + H2O <=> D-Glucose + N-Acylsphingosine (R01498, EC 3.2.1.45). Catalysed by glucosylceramidase: GBA1 (719103); non-lysosomal glucosylceramidase: GBA2 (696062).
N-Acylsphingosine <=> Sphingomyelin. Sphingomyelin + H2O <=> N-Acylsphingosine + Choline phosphate (R02541, EC 3.1.4.12). Catalysed by sphingomyelin phosphodiesterase: SMPD1 (711248); sphingomyelin phosphodiesterase 2: SMPD2 (698865); sphingomyelin phosphodiesterase 3: SMPD3 (703384); sphingomyelin phosphodiesterase 4: SMPD4 (718018); ectonucleotide pyrophosphatase/phosphodiesterase family member 7: ENPP7 (717416).
N-Acylsphingosine <=> Galactosylceramide. Galactosylceramide + H2O <=> D-Galactose + N-Acylsphingosine (R03617, EC 3.2.1.46). Catalysed by galactosylceramidase: GALC.
Galactosylceramide <=> GM4. Galactosylceramide + N-Acetylneuraminate <=> GM4 + H2O (R04018, EC 3.2.1.18). Catalysed by sialidase-1: NEU1 (716740); sialidase-2/3/4: NEU3 (694310), NEU4 (702264), NEU2 (713979).
Galactosylceramide <=> Sulfatide. Sulfatide + H2O <=> Galactosylceramide + Sulfate (R04856, EC 3.1.6.8). Catalysed by arylsulfatase A: ARSA (716500).
N-Acylsphingosine <=> Ceramide 1-phosphate. Ceramide 1-phosphate + H2O <=> N-Acylsphingosine + Orthophosphate (R06522, EC 3.1.3.4). Catalysed by phospholipid phosphatase: PLPP1, PLPP3, PLPP2; sphingosine-1-phosphate phosphatase 1: SGPP1; sphingosine-1-phosphate phosphotase 2: SGPP2.
N-Acylsphingosine <=> Sphingomyelin. N-Acylsphingosine + Phosphatidylcholine <=> Sphingomyelin + 1,2-Diacyl-sn-glycerol (R08969, EC 2.7.8.27). Catalysed by sphingomyelin synthase / ceramide phosphoethanolamine synthase / phosphatidylethanolamine phospholipase C: SGMS2 (695947), SGMS1 (704027).
S-(Hydroxymethyl)glutathione <=> S-Formylglutathione. S-(Hydroxymethyl)glutathione + NAD+ <=> S-Formylglutathione + NADH + H+ (R06983, EC 1.1.1.284). Catalysed by S-(hydroxymethyl)glutathione dehydrogenase / alcohol dehydrogenase: ADH5.
S-Formylglutathione <=> Formate. S-Formylglutathione + H2O <=> Formate + Glutathione (R00527, EC 3.1.2.12). Catalysed by S-formylglutathione hydrolase: ESD (708871).
(GlcNAc)2 (Man)5 (Asn)1 <=> (GlcNAc)3 (Man)5 (Asn)1. UDP-N-acetyl-D-glucosamine + G00012 <=> UDP + G00013 (R05983, EC 2.4.1.101). Catalysed by alpha-1,3-mannosyl-glycoprotein beta-1,2-N-acetylglucosaminyltransferase: MGAT1 (707375).
(GalNAc)2 (GlcA)1 (S)2 <=> DWA-2. G12336 + H2O <=> DWA-2 + N-Acetylgalactosamine 4-sulfate (R07825, EC 3.2.1.35). Catalysed by hyaluronoglucosaminidase: HYAL3, HYAL4, SPAM1, HYAL6, HYAL2, HYAL1.
Molybdoenzyme molybdenum cofactor <=> Thio-molybdenum cofactor. Molybdoenzyme molybdenum cofactor + L-Cysteine + Reduced acceptor + H+ <=> Thio-molybdenum cofactor + L-Alanine + H2O + Acceptor (R11583, EC 2.8.1.9). Catalysed by molybdenum cofactor sulfurtransferase: MOCOS (715633).
Dopamine <=> 3,4-Dihydroxyphenylacetaldehyde. Dopamine + H2O + Oxygen <=> 3,4-Dihydroxyphenylacetaldehyde + Ammonia + Hydrogen peroxide (R04300, EC 1.4.3.21, 1.4.3.4). Catalysed by monoamine oxidase: MAOA, MAOB; primary-amine oxidase: AOC2, 708053, AOC3.
Dopamine <=> 3-Methoxytyramine. S-Adenosyl-L-methionine + Dopamine <=> S-Adenosyl-L-homocysteine + 3-Methoxytyramine (R04301, EC 2.1.1.6). Catalysed by catechol O-methyltransferase: COMT (712548).
3-Methoxytyramine <=> 3-Methoxy-4-hydroxyphenylacetaldehyde. 3-Methoxytyramine + H2O + Oxygen <=> 3-Methoxy-4-hydroxyphenylacetaldehyde + Hydrogen peroxide + Ammonia (R04890, EC 1.4.3.4). Catalysed by monoamine oxidase: MAOA, MAOB.
3-Methoxy-4-hydroxyphenylacetaldehyde <=> Homovanillate. 3-Methoxy-4-hydroxyphenylacetaldehyde + NAD+ + H2O <=> Homovanillate + NADH + H+ (R04888, EC 1.2.1.5). Catalysed by aldehyde dehydrogenase (NAD(P)+): ALDH3A1, ALDH3B1, ALDH3B2.
Homovanillate <=> 3,4-Dihydroxyphenylacetate. S-Adenosyl-L-methionine + 3,4-Dihydroxyphenylacetate <=> S-Adenosyl-L-homocysteine + Homovanillate (R03304, EC 2.1.1.6). Catalysed by catechol O-methyltransferase: COMT.
3-Methoxy-4-hydroxyphenylacetaldehyde <=> Homovanillate. 3-Methoxy-4-hydroxyphenylacetaldehyde + NADP+ + H2O <=> Homovanillate + NADPH + H+ (R04889, EC 1.2.1.5). Catalysed by aldehyde dehydrogenase (NAD(P)+): ALDH3A1, ALDH3B1, ALDH3B2.
gamma-L-Glutamyl-L-cysteine <=> 5-Oxoproline + L-Cysteine (R02743, EC 4.3.2.9). Catalysed by gamma-glutamylcyclotransferase: GGCT (695547).
5-Oxoproline <=> L-Glutamate. ATP + 5-Oxoproline + 2 H2O <=> ADP + Orthophosphate + L-Glutamate (R00251, EC 3.5.2.9). Catalysed by 5-oxoprolinase (ATP-hydrolysing): OPLAH (100429474).
Propanoate <=> Propanoyl-CoA. ATP + Propanoate + CoA <=> AMP + Diphosphate + Propanoyl-CoA (R00925, EC 6.2.1.1, 6.2.1.17). Catalysed by acetyl-CoA synthetase: ACSS1, ACSS2; propionyl-CoA synthetase: ACSS3 (697823).
D-Tagatose 6-phosphate <=> D-Tagatose 1,6-bisphosphate. D-Tagatose 6-phosphate + ATP <=> D-Tagatose 1,6-bisphosphate + ADP (R03236, EC 2.7.1.11). Catalysed by 6-phosphofructokinase 1: 100430850, PFKM, PFKL, PFKP.
D-Tagatose 6-phosphate <=> D-Tagatose 1,6-bisphosphate. CTP + D-Tagatose 6-phosphate <=> CDP + D-Tagatose 1,6-bisphosphate (R03237, EC 2.7.1.11). Catalysed by 6-phosphofructokinase 1: 100430850, PFKM, PFKL, PFKP.
D-Tagatose 6-phosphate <=> D-Tagatose 1,6-bisphosphate. UTP + D-Tagatose 6-phosphate <=> UDP + D-Tagatose 1,6-bisphosphate (R03238, EC 2.7.1.11). Catalysed by 6-phosphofructokinase 1: 100430850, PFKM, PFKL, PFKP.
D-Tagatose 6-phosphate <=> D-Tagatose 1,6-bisphosphate. ITP + D-Tagatose 6-phosphate <=> IDP + D-Tagatose 1,6-bisphosphate (R03239, EC 2.7.1.11). Catalysed by 6-phosphofructokinase 1: 100430850, PFKM, PFKL, PFKP.
D-myo-Inositol 1,4,5-trisphosphate <=> 1D-myo-Inositol 1,4-bisphosphate. D-myo-Inositol 1,4,5-trisphosphate + H2O <=> 1D-myo-Inositol 1,4-bisphosphate + Orthophosphate (R03394, EC 3.1.3.56). Catalysed by inositol polyphosphate 5-phosphatase INPP5A: INPP5A; inositol polyphosphate 5-phosphatase INPP5J/K: INPP5J, INPP5K.
1D-myo-Inositol 1,4-bisphosphate <=> myo-Inositol 4-phosphate. 1D-myo-Inositol 1,4-bisphosphate + H2O <=> myo-Inositol 4-phosphate + Orthophosphate (R03393, EC 3.1.3.57). Catalysed by inositol polyphosphate 1-phosphatase: INPP1.
myo-Inositol 4-phosphate <=> myo-Inositol. myo-Inositol 4-phosphate + H2O <=> myo-Inositol + Orthophosphate (R01186, EC 3.1.3.25). Catalysed by myo-inositol-1(or 4)-monophosphatase: IMPA1, IMPA2.
D-myo-Inositol 1,4,5-trisphosphate <=> 1D-myo-Inositol 1,3,4,5-tetrakisphosphate. 1D-myo-Inositol 1,3,4,5-tetrakisphosphate + H2O <=> D-myo-Inositol 1,4,5-trisphosphate + Orthophosphate (R03434, EC 3.1.3.62). Catalysed by multiple inositol-polyphosphate phosphatase / 2,3-bisphosphoglycerate 3-phosphatase: MINPP1.
1D-myo-Inositol 1,3,4,5-tetrakisphosphate <=> 1D-myo-Inositol 1,3,4-trisphosphate. ATP + 1D-myo-Inositol 1,3,4-trisphosphate <=> ADP + 1D-myo-Inositol 1,3,4,5-tetrakisphosphate (R03428, EC 2.7.1.159). Catalysed by inositol-1,3,4-trisphosphate 5/6-kinase / inositol-tetrakisphosphate 1-kinase: ITPK1.
D-myo-Inositol 1,4,5-trisphosphate <=> 1D-myo-Inositol 1,4,5,6-tetrakisphosphate. ATP + D-myo-Inositol 1,4,5-trisphosphate <=> ADP + 1D-myo-Inositol 1,4,5,6-tetrakisphosphate (R05800, EC 2.7.1.151). Catalysed by inositol-polyphosphate multikinase: IPMK.
1D-myo-Inositol 1,4,5,6-tetrakisphosphate <=> 1D-myo-Inositol 1,3,4,5,6-pentakisphosphate. ATP + 1D-myo-Inositol 1,4,5,6-tetrakisphosphate <=> ADP + 1D-myo-Inositol 1,3,4,5,6-pentakisphosphate (R05801, EC 2.7.1.151). Catalysed by inositol-polyphosphate multikinase: IPMK.
Putrescine <=> 4-Aminobutyraldehyde. Putrescine + Oxygen + H2O <=> 4-Aminobutyraldehyde + Ammonia + Hydrogen peroxide (R01151, EC 1.4.3.22). Catalysed by diamine oxidase: AOC1.
4-Aminobutyraldehyde <=> 4-Aminobutanoate. 4-Aminobutyraldehyde + NADP+ + H2O <=> 4-Aminobutanoate + NADPH + H+ (R01986, EC 1.2.1.3). Catalysed by aldehyde dehydrogenase (NAD+): ALDH3A2, ALDH2, ALDH1B1; aldehyde dehydrogenase family 9 member A1: ALDH9A1; aldehyde dehydrogenase family 7 member A1: ALDH7A1.
4-Aminobutyraldehyde <=> 4-Aminobutanoate. 4-Aminobutyraldehyde + NAD+ + H2O <=> 4-Aminobutanoate + NADH + H+ (R02549, EC 1.2.1.3). Catalysed by aldehyde dehydrogenase (NAD+): ALDH3A2, ALDH2, ALDH1B1; aldehyde dehydrogenase family 9 member A1: ALDH9A1; aldehyde dehydrogenase family 7 member A1: ALDH7A1.
N-Methylputrescine <=> 1-Methylpyrrolinium. N-Methylputrescine + Oxygen + H+ <=> 1-Methylpyrrolinium + Hydrogen peroxide + Ammonia (R04027, EC 1.4.3.21). Catalysed by primary-amine oxidase: AOC2, 708053, AOC3.
Putrescine <=> N-Acetylputrescine. Acetyl-CoA + Putrescine <=> CoA + N-Acetylputrescine (R01154, EC 2.3.1.57). Catalysed by diamine N-acetyltransferase: SAT1 (697884), SAT2 (716044).
Spermidine <=> Spermine. S-Adenosylmethioninamine + Spermidine <=> 5'-Methylthioadenosine + Spermine (R02869, EC 2.5.1.22). Catalysed by spermine synthase: SMS (698179).
5-Hydroxy-L-tryptophan <=> 5-Hydroxy-N-formylkynurenine. 5-Hydroxy-L-tryptophan + Oxygen <=> 5-Hydroxy-N-formylkynurenine (R02702, EC 1.13.11.52). Catalysed by indoleamine 2,3-dioxygenase: IDO1, IDO2.
5-Hydroxy-N-formylkynurenine <=> 5-Hydroxykynurenine. 5-Hydroxy-N-formylkynurenine + H2O <=> 5-Hydroxykynurenine + Formate (R04911, EC 3.5.1.9). Catalysed by arylformamidase: AFMID.
L-Noradrenaline <=> 3,4-Dihydroxymandelaldehyde. L-Noradrenaline + H2O + Oxygen <=> 3,4-Dihydroxymandelaldehyde + Ammonia + Hydrogen peroxide (R02532, EC 1.4.3.4). Catalysed by monoamine oxidase: MAOA, MAOB.
3,4-Dihydroxymandelaldehyde <=> L-Adrenaline. L-Adrenaline + H2O + Oxygen <=> 3,4-Dihydroxymandelaldehyde + Methylamine + Hydrogen peroxide (R02919, EC 1.4.3.4). Catalysed by monoamine oxidase: MAOA, MAOB.
L-Adrenaline <=> L-Metanephrine. S-Adenosyl-L-methionine + L-Adrenaline <=> S-Adenosyl-L-homocysteine + L-Metanephrine (R02920, EC 2.1.1.6). Catalysed by catechol O-methyltransferase: COMT.
L-Metanephrine <=> 3-Methoxy-4-hydroxyphenylglycolaldehyde. L-Metanephrine + H2O + Oxygen <=> 3-Methoxy-4-hydroxyphenylglycolaldehyde + Hydrogen peroxide + Methylamine (R04894, EC 1.4.3.4). Catalysed by monoamine oxidase: MAOA, MAOB.
3-Methoxy-4-hydroxyphenylglycolaldehyde <=> 3-Methoxy-4-hydroxymandelate. 3-Methoxy-4-hydroxyphenylglycolaldehyde + NAD+ + H2O <=> 3-Methoxy-4-hydroxymandelate + NADH + H+ (R04891, EC 1.2.1.5). Catalysed by aldehyde dehydrogenase (NAD(P)+): ALDH3A1, ALDH3B1, ALDH3B2.
3-Methoxy-4-hydroxyphenylglycolaldehyde <=> 3-Methoxy-4-hydroxymandelate. 3-Methoxy-4-hydroxyphenylglycolaldehyde + NADP+ + H2O <=> 3-Methoxy-4-hydroxymandelate + NADPH + H+ (R04892, EC 1.2.1.5). Catalysed by aldehyde dehydrogenase (NAD(P)+): ALDH3A1, ALDH3B1, ALDH3B2.
3,4-Dihydroxymandelaldehyde <=> 3,4-Dihydroxyphenylethyleneglycol. 3,4-Dihydroxyphenylethyleneglycol + NAD+ <=> 3,4-Dihydroxymandelaldehyde + NADH + H+ (R04880, EC 1.1.1.1). Catalysed by S-(hydroxymethyl)glutathione dehydrogenase / alcohol dehydrogenase: ADH5; alcohol dehydrogenase 1/7: ADH1A1, ADH1A2, ADH1B, ADH7, ADH1C; alcohol dehydrogenase 6: ADH6; alcohol dehydrogenase 4: ADH4.
3,4-Dihydroxyphenylethyleneglycol <=> 3-Methoxy-4-hydroxyphenylethyleneglycol. S-Adenosyl-L-methionine + 3,4-Dihydroxyphenylethyleneglycol <=> S-Adenosyl-L-homocysteine + 3-Methoxy-4-hydroxyphenylethyleneglycol (R04881, EC 2.1.1.6). Catalysed by catechol O-methyltransferase: COMT.
3,4-Dihydroxymandelaldehyde <=> 3,4-Dihydroxymandelate. 3,4-Dihydroxymandelaldehyde + NAD+ + H2O <=> 3,4-Dihydroxymandelate + NADH + H+ (R04882, EC 1.2.1.5). Catalysed by aldehyde dehydrogenase (NAD(P)+): ALDH3A1, ALDH3B1, ALDH3B2.
3,4-Dihydroxymandelate <=> 3-Methoxy-4-hydroxymandelate. S-Adenosyl-L-methionine + 3,4-Dihydroxymandelate <=> S-Adenosyl-L-homocysteine + 3-Methoxy-4-hydroxymandelate (R04887, EC 2.1.1.6). Catalysed by catechol O-methyltransferase: COMT.
3,4-Dihydroxymandelaldehyde <=> 3,4-Dihydroxymandelate. 3,4-Dihydroxymandelaldehyde + NADP+ + H2O <=> 3,4-Dihydroxymandelate + NADPH + H+ (R04883, EC 1.2.1.5). Catalysed by aldehyde dehydrogenase (NAD(P)+): ALDH3A1, ALDH3B1, ALDH3B2.
L-Noradrenaline <=> L-Normetanephrine. S-Adenosyl-L-methionine + L-Noradrenaline <=> S-Adenosyl-L-homocysteine + L-Normetanephrine (R02534, EC 2.1.1.6). Catalysed by catechol O-methyltransferase: COMT.
L-Normetanephrine <=> 3-Methoxy-4-hydroxyphenylglycolaldehyde. L-Normetanephrine + H2O + Oxygen <=> 3-Methoxy-4-hydroxyphenylglycolaldehyde + Ammonia + Hydrogen peroxide (R04893, EC 1.4.3.4). Catalysed by monoamine oxidase: MAOA, MAOB.
L-Glutamate 5-semialdehyde <=> L-Glutamate. L-Glutamate 5-semialdehyde + NAD+ + H2O <=> L-Glutamate + NADH + H+ (R00245, EC 1.2.1.88). Catalysed by 1-pyrroline-5-carboxylate dehydrogenase: ALDH4A1.
3'-Phosphoadenylyl sulfate <=> Adenylyl sulfate. 3'-Phosphoadenylyl sulfate + H2O <=> Adenylyl sulfate + Orthophosphate (R00508, EC 3.1.3.7). Catalysed by 3'(2'), 5'-bisphosphate nucleotidase: BPNT1 (721277); Golgi-resident PAP phosphatase: BPNT2 (696893).
D-Galactose <=> Galactitol. D-Galactose + NADH + H+ <=> Galactitol + NAD+ (R01093, EC 1.1.1.21). Catalysed by aldehyde reductase: 106996453, AKR1B1, 706528, 706646, 713150.
D-Galactose <=> Galactitol. D-Galactose + NADPH + H+ <=> Galactitol + NADP+ (R01095, EC 1.1.1.21). Catalysed by aldehyde reductase: 106996453, AKR1B1, 706528, 706646, 713150.
UDP-alpha-D-galactose <=> Lactose. UDP-alpha-D-galactose + D-Glucose <=> UDP + Lactose (R00503, EC 2.4.1.22). Catalysed by alpha-lactalbumin: LALBA (707442); beta-1,4-galactosyltransferase 1: B4GALT1; beta-1,4-galactosyltransferase 2: B4GALT2.
Lactose <=> alpha-D-Glucose + D-Galactose. Lactose + H2O <=> alpha-D-Glucose + D-Galactose (R01678, EC 3.2.1.108, 3.2.1.23). Catalysed by lactase-phlorizin hydrolase: LCT (707761); beta-galactosidase: GLB1.

This pathway is Metabolic pathways - Macaca mulatta (rhesus monkey).
KEGG pathway mcc01100
